A KEGG organism pathway
Organism: Pseudoalteromonas sp. KAN5 (Prokaryotes > Bacteria > other Gammaproteobacteria > Pseudoalteromonas)
Projected from a reference pathway through KEGG orthologs, so not all of it need apply to this organism.
Only part of this genome's gene assignments is listed here.

[Genes]
* rnc (KAN5_19990): ribonuclease III [K03685; EC 3.1.26.3]
* KAN5_20280: RIO kinase 1 [K07178; EC 2.7.11.1]
* orn (KAN5_33890): oligoribonuclease [K13288; EC 3.1.-.-]

Name of this pathway: Ribosome biogenesis in eukaryotes - Pseudoalteromonas sp. KAN5
KEGG pathway pska03008
Class: Genetic Information Processing > Translation
